Tyrosine metabolism in Rhodotorula toruloides NP11
Subsystem of Rhodosporidium toruloides-GEM_v1.3.0 (SysBioChalmers/MESBcourse), a genome-scale metabolic model of Rhodotorula toruloides NP11. It holds 79 reactions and 16 genes.
The model file names no subsystems; reactions are grouped by the subsystem or pathway that their identifiers have in BiGG, VMH, KEGG or MetaCyc, so a group may be only a fragment of its pathway.

reaction | equation | compartment | EC | gene rule | PMID
mitochondrial alcohol dehydrogenase | 0.00303373 prot_M7XN51 [cytoplasm] + acetaldehyde [mitochondrion] + H+ [mitochondrion] + NADH [mitochondrion] -> ethanol [mitochondrion] + NAD [mitochondrion] | several | 1.1.1.1 | RHTO_03062 | -
mitochondrial alcohol dehydrogenase | 0.00304413 prot_M7X5K1 [cytoplasm] + acetaldehyde [mitochondrion] + H+ [mitochondrion] + NADH [mitochondrion] -> ethanol [mitochondrion] + NAD [mitochondrion] | several | 1.1.1.1 | RHTO_03098 | -
mitochondrial alcohol dehydrogenase | 0.00301381 prot_M7XKX2 [cytoplasm] + acetaldehyde [mitochondrion] + H+ [mitochondrion] + NADH [mitochondrion] -> ethanol [mitochondrion] + NAD [mitochondrion] | several | 1.1.1.1 | RHTO_04708 | -
aldehyde dehydrogenase (2-methylbutanol, NAD) | 0.00645082 prot_M7XN51 + 2-methylbutanal + H+ + NADH -> 2-methylbutanol + NAD | cytoplasm | 1.1.1.-, 1.1.1.1, 1.1.1.284 | RHTO_03062 | -
aldehyde dehydrogenase (2-methylbutanol, NAD) | 0.00647293 prot_M7X5K1 + 2-methylbutanal + H+ + NADH -> 2-methylbutanol + NAD | cytoplasm | 1.1.1.-, 1.1.1.1, 1.1.1.284 | RHTO_03098 | -
aldehyde dehydrogenase (2-methylbutanol, NAD) | 0.326626 prot_M7XJI6 + 2-methylbutanal + H+ + NADH -> 2-methylbutanol + NAD | cytoplasm | 1.1.1.-, 1.1.1.1, 1.1.1.284 | RHTO_03559 | -
aldehyde dehydrogenase (2-methylbutanol, NAD) | 0.00645082 prot_M7XN51 [cytoplasm] + 2-methylbutanal [mitochondrion] + H+ [mitochondrion] + NADH [mitochondrion] -> 2-methylbutanol [mitochondrion] + NAD [mitochondrion] | several | 1.1.1.1 | RHTO_03062 | -
aldehyde dehydrogenase (2-methylbutanol, NAD) | 0.00647293 prot_M7X5K1 [cytoplasm] + 2-methylbutanal [mitochondrion] + H+ [mitochondrion] + NADH [mitochondrion] -> 2-methylbutanol [mitochondrion] + NAD [mitochondrion] | several | 1.1.1.1 | RHTO_03098 | -
aldehyde dehydrogenase (2-methylbutanol, NAD) | 0.00640846 prot_M7XKX2 [cytoplasm] + 2-methylbutanal [mitochondrion] + H+ [mitochondrion] + NADH [mitochondrion] -> 2-methylbutanol [mitochondrion] + NAD [mitochondrion] | several | 1.1.1.1 | RHTO_04708 | -
aldehyde dehydrogenase (2-phenylethanol, NAD) | 0.00645082 prot_M7XN51 + H+ + NADH + phenylacetaldehyde -> 2-phenylethanol + NAD | cytoplasm | 1.1.1.-, 1.1.1.1, 1.1.1.284 | RHTO_03062 | -
aldehyde dehydrogenase (2-phenylethanol, NAD) | 0.00647293 prot_M7X5K1 + H+ + NADH + phenylacetaldehyde -> 2-phenylethanol + NAD | cytoplasm | 1.1.1.-, 1.1.1.1, 1.1.1.284 | RHTO_03098 | -
aldehyde dehydrogenase (2-phenylethanol, NAD) | 0.326626 prot_M7XJI6 + H+ + NADH + phenylacetaldehyde -> 2-phenylethanol + NAD | cytoplasm | 1.1.1.-, 1.1.1.1, 1.1.1.284 | RHTO_03559 | -
aldehyde dehydrogenase (2-phenylethanol, NAD) | 0.00645082 prot_M7XN51 [cytoplasm] + H+ [mitochondrion] + NADH [mitochondrion] + phenylacetaldehyde [mitochondrion] -> 2-phenylethanol [mitochondrion] + NAD [mitochondrion] | several | 1.1.1.1 | RHTO_03062 | -
aldehyde dehydrogenase (2-phenylethanol, NAD) | 0.00647293 prot_M7X5K1 [cytoplasm] + H+ [mitochondrion] + NADH [mitochondrion] + phenylacetaldehyde [mitochondrion] -> 2-phenylethanol [mitochondrion] + NAD [mitochondrion] | several | 1.1.1.1 | RHTO_03098 | -
aldehyde dehydrogenase (2-phenylethanol, NAD) | 0.00640846 prot_M7XKX2 [cytoplasm] + H+ [mitochondrion] + NADH [mitochondrion] + phenylacetaldehyde [mitochondrion] -> 2-phenylethanol [mitochondrion] + NAD [mitochondrion] | several | 1.1.1.1 | RHTO_04708 | -
aldehyde dehydrogenase (3-aminopropanal, NAD) | 3-aminopropanal + H2O + NAD -> beta-alanine + 2 H+ + NADH | cytoplasm | 1.2.1.3 | RHTO0S_21e01882g | -
aldehyde dehydrogenase (3-aminopropanal, NAD) | 0.0590637 prot_M7WN91 + 3-aminopropanal + H2O + NAD -> beta-alanine + 2 H+ + NADH | cytoplasm | 1.2.1.3 | RHTO_04310 | -
aldehyde dehydrogenase (3-aminopropanal, NAD) | 0.0666458 prot_M7X6W7 + 3-aminopropanal + H2O + NAD -> beta-alanine + 2 H+ + NADH | cytoplasm | 1.2.1.3 | RHTO_04425 | -
aldehyde dehydrogenase (3-aminopropanal, NAD) | 0.0641111 prot_M7WLP6 + 3-aminopropanal + H2O + NAD -> beta-alanine + 2 H+ + NADH | cytoplasm | 1.2.1.3 | RHTO_05680 | -
aldehyde dehydrogenase (3-aminopropanal, NAD) | 0.0629479 prot_M7WKL7 + 3-aminopropanal + H2O + NAD -> beta-alanine + 2 H+ + NADH | cytoplasm | 1.2.1.3 | RHTO_05838 | -
aldehyde dehydrogenase (isoamyl alcohol, NAD) | 0.00645082 prot_M7XN51 + 3-methylbutanal + H+ + NADH -> isoamylol + NAD | cytoplasm | 1.1.1.-, 1.1.1.1, 1.1.1.284 | RHTO_03062 | -
aldehyde dehydrogenase (isoamyl alcohol, NAD) | 0.00647293 prot_M7X5K1 + 3-methylbutanal + H+ + NADH -> isoamylol + NAD | cytoplasm | 1.1.1.-, 1.1.1.1, 1.1.1.284 | RHTO_03098 | -
aldehyde dehydrogenase (isoamyl alcohol, NAD) | 0.326626 prot_M7XJI6 + 3-methylbutanal + H+ + NADH -> isoamylol + NAD | cytoplasm | 1.1.1.-, 1.1.1.1, 1.1.1.284 | RHTO_03559 | -
aldehyde dehydrogenase (isoamyl alcohol, NAD) | 0.00645082 prot_M7XN51 [cytoplasm] + 3-methylbutanal [mitochondrion] + H+ [mitochondrion] + NADH [mitochondrion] -> isoamylol [mitochondrion] + NAD [mitochondrion] | several | 1.1.1.1 | RHTO_03062 | -
aldehyde dehydrogenase (isoamyl alcohol, NAD) | 0.00647293 prot_M7X5K1 [cytoplasm] + 3-methylbutanal [mitochondrion] + H+ [mitochondrion] + NADH [mitochondrion] -> isoamylol [mitochondrion] + NAD [mitochondrion] | several | 1.1.1.1 | RHTO_03098 | -
aldehyde dehydrogenase (isoamyl alcohol, NAD) | 0.00640846 prot_M7XKX2 [cytoplasm] + 3-methylbutanal [mitochondrion] + H+ [mitochondrion] + NADH [mitochondrion] -> isoamylol [mitochondrion] + NAD [mitochondrion] | several | 1.1.1.1 | RHTO_04708 | -
aldehyde dehydrogenase (isobutyl alcohol, NAD) | 0.00645082 prot_M7XN51 + H+ + isobutyraldehyde + NADH -> isobutanol + NAD | cytoplasm | 1.1.1.-, 1.1.1.1, 1.1.1.284 | RHTO_03062 | -
aldehyde dehydrogenase (isobutyl alcohol, NAD) | 0.00647293 prot_M7X5K1 + H+ + isobutyraldehyde + NADH -> isobutanol + NAD | cytoplasm | 1.1.1.-, 1.1.1.1, 1.1.1.284 | RHTO_03098 | -
aldehyde dehydrogenase (isobutyl alcohol, NAD) | 0.326626 prot_M7XJI6 + H+ + isobutyraldehyde + NADH -> isobutanol + NAD | cytoplasm | 1.1.1.-, 1.1.1.1, 1.1.1.284 | RHTO_03559 | -
aldehyde dehydrogenase (isobutyl alcohol, NAD) | 0.00645082 prot_M7XN51 [cytoplasm] + H+ [mitochondrion] + isobutyraldehyde [mitochondrion] + NADH [mitochondrion] -> isobutanol [mitochondrion] + NAD [mitochondrion] | several | 1.1.1.1 | RHTO_03062 | -
aldehyde dehydrogenase (isobutyl alcohol, NAD) | 0.00647293 prot_M7X5K1 [cytoplasm] + H+ [mitochondrion] + isobutyraldehyde [mitochondrion] + NADH [mitochondrion] -> isobutanol [mitochondrion] + NAD [mitochondrion] | several | 1.1.1.1 | RHTO_03098 | -
aldehyde dehydrogenase (isobutyl alcohol, NAD) | 0.00640846 prot_M7XKX2 [cytoplasm] + H+ [mitochondrion] + isobutyraldehyde [mitochondrion] + NADH [mitochondrion] -> isobutanol [mitochondrion] + NAD [mitochondrion] | several | 1.1.1.1 | RHTO_04708 | -
aldehyde dehydrogenase (phenylacetaldehyde, NAD) | 0.283506 prot_M7WN91 + H2O + NAD + phenylacetaldehyde -> 2 H+ + NADH + phenylacetic acid | cytoplasm | 1.2.1.3 | RHTO_04310 | -
aldehyde dehydrogenase (phenylacetaldehyde, NAD) | 0.3199 prot_M7X6W7 + H2O + NAD + phenylacetaldehyde -> 2 H+ + NADH + phenylacetic acid | cytoplasm | 1.2.1.3 | RHTO_04425 | -
aldehyde dehydrogenase (phenylacetaldehyde, NAD) | 0.30215 prot_M7WKL7 + H2O + NAD + phenylacetaldehyde -> 2 H+ + NADH + phenylacetic acid | cytoplasm | 1.2.1.3 | RHTO_05838 | -
aldehyde dehydrogenase (tryptophol, NAD) | 0.00645082 prot_M7XN51 + H+ + indol-3-ylacetaldehyde + NADH -> NAD + tryptophol | cytoplasm | 1.1.1.-, 1.1.1.1, 1.1.1.284 | RHTO_03062 | -
aldehyde dehydrogenase (tryptophol, NAD) | 0.00647293 prot_M7X5K1 + H+ + indol-3-ylacetaldehyde + NADH -> NAD + tryptophol | cytoplasm | 1.1.1.-, 1.1.1.1, 1.1.1.284 | RHTO_03098 | -
aldehyde dehydrogenase (tryptophol, NAD) | 0.326626 prot_M7XJI6 + H+ + indol-3-ylacetaldehyde + NADH -> NAD + tryptophol | cytoplasm | 1.1.1.-, 1.1.1.1, 1.1.1.284 | RHTO_03559 | -
aldehyde dehydrogenase (tryptophol, NAD) | 0.00645082 prot_M7XN51 [cytoplasm] + H+ [mitochondrion] + indol-3-ylacetaldehyde [mitochondrion] + NADH [mitochondrion] -> NAD [mitochondrion] + tryptophol [mitochondrion] | several | 1.1.1.1 | RHTO_03062 | -
aldehyde dehydrogenase (tryptophol, NAD) | 0.00647293 prot_M7X5K1 [cytoplasm] + H+ [mitochondrion] + indol-3-ylacetaldehyde [mitochondrion] + NADH [mitochondrion] -> NAD [mitochondrion] + tryptophol [mitochondrion] | several | 1.1.1.1 | RHTO_03098 | -
aldehyde dehydrogenase (tryptophol, NAD) | 0.00640846 prot_M7XKX2 [cytoplasm] + H+ [mitochondrion] + indol-3-ylacetaldehyde [mitochondrion] + NADH [mitochondrion] -> NAD [mitochondrion] + tryptophol [mitochondrion] | several | 1.1.1.1 | RHTO_04708 | -
formaldehyde dehydrogenase | 42.2045 prot_M7XJI6 + formaldehyde + glutathione + NAD -> H+ + NADH + S-formylglutathione | cytoplasm | 1.1.1.-, 1.1.1.1, 1.1.1.284 | RHTO_03559 | -
succinate-semialdehyde dehydrogenase (NADP) | 0.708825 prot_M7WSZ7 + H2O + NADP(+) + succinic semialdehyde -> 2 H+ + NADPH + succinate | cytoplasm | 1.2.1.16 | RHTO_02062 | -
2-aminoadipate transaminase | 0.0093281 prot_M7XIA6 + 2-oxoadipic acid + L-glutamate -> 2-oxoglutarate + L-2-aminoadipate | cytoplasm | 2.6.1.39, 2.6.1.57, 2.6.1.7 | RHTO_07353 | -
2-aminoadipate transaminase (reversible) | 0.0516737 prot_M7XIA6 + 2-oxoglutarate + L-2-aminoadipate -> 2-oxoadipic acid + L-glutamate | cytoplasm | 2.6.1.39, 2.6.1.57, 2.6.1.7 | RHTO_07353 | -
aspartate transaminase (reversible) | 0.0203673 prot_M7WZC3 + L-glutamate + oxaloacetate -> 2-oxoglutarate + L-aspartate | cytoplasm | 2.6.1.1 | RHTO_00425 | -
aspartate transaminase | 0.0257474 prot_M7WZC3 + 2-oxoglutarate + L-aspartate -> L-glutamate + oxaloacetate | cytoplasm | 2.6.1.1 | RHTO_00425 | -
histidinol-phosphate transaminase | 0.00395403 prot_M7X2E6 + 3-(imidazol-4-yl)-2-oxopropyl dihydrogen phosphate + L-glutamate -> 2-oxoglutarate + L-histidinol phosphate | cytoplasm | 2.6.1.9 | RHTO_06254 | -
L-erythro-4-hydroxyglutamate:2-oxoglutarate aminotransferase | 0.0423792 prot_M7WZC3 + 2-oxoglutarate + erythro-4-hydroxy-L-glutamic acid -> 4-hydroxy-2-oxoglutarate + L-glutamate | cytoplasm | 2.6.1.1 | RHTO_00425 | -
phenylalanine transaminase (reversible) | 0.0145748 prot_M7X6L8 + keto-phenylpyruvate + L-glutamate -> 2-oxoglutarate + L-phenylalanine | cytoplasm | 2.6.1.39, 2.6.1.57 | RHTO_00143 | -
phenylalanine transaminase | 0.0145748 prot_M7X6L8 + 2-oxoglutarate + L-phenylalanine -> keto-phenylpyruvate + L-glutamate | cytoplasm | 2.6.1.39, 2.6.1.57 | RHTO_00143 | -
phenylalanine transaminase (reversible) | 0.0136083 prot_M7X1I9 + keto-phenylpyruvate + L-glutamate -> 2-oxoglutarate + L-phenylalanine | cytoplasm | 2.6.1.39, 2.6.1.57 | RHTO_07034 | -
phenylalanine transaminase | 0.0136083 prot_M7X1I9 + 2-oxoglutarate + L-phenylalanine -> keto-phenylpyruvate + L-glutamate | cytoplasm | 2.6.1.39, 2.6.1.57 | RHTO_07034 | -
phenylalanine transaminase (reversible) | 0.0106039 prot_M7X1I9 + keto-phenylpyruvate + L-alanine -> L-phenylalanine + pyruvate | cytoplasm | 2.6.1.57, 2.6.1.7 | RHTO_07034 | -
phenylalanine transaminase | 0.0136083 prot_M7X1I9 + L-phenylalanine + pyruvate -> keto-phenylpyruvate + L-alanine | cytoplasm | 2.6.1.57, 2.6.1.7 | RHTO_07034 | -
tryptophan transaminase | 0.0466571 prot_M7X1I9 + keto-phenylpyruvate + L-tryptophan -> indole-3-pyruvate + L-phenylalanine | cytoplasm | 2.6.1.57, 2.6.1.7 | RHTO_07034 | -
tyrosine transaminase | 0.0106039 prot_M7X1I9 + 3-(4-hydroxyphenyl)pyruvate + L-alanine -> L-tyrosine + pyruvate | cytoplasm | 2.6.1.57, 2.6.1.7 | RHTO_07034 | -
tyrosine transaminase (reversible) | 0.0349794 prot_M7X6L8 + 2-oxoglutarate + L-tyrosine -> 3-(4-hydroxyphenyl)pyruvate + L-glutamate | cytoplasm | 2.6.1.39, 2.6.1.57 | RHTO_00143 | -
tyrosine transaminase | 0.0145748 prot_M7X6L8 + 3-(4-hydroxyphenyl)pyruvate + L-glutamate -> 2-oxoglutarate + L-tyrosine | cytoplasm | 2.6.1.39, 2.6.1.57 | RHTO_00143 | -
tryptophan transaminase | 0.0499706 prot_M7X6L8 + 2-oxoglutarate + L-tryptophan -> indole-3-pyruvate + L-glutamate | cytoplasm | 2.6.1.39, 2.6.1.57 | RHTO_00143 | -
tyrosine transaminase | 0.0136083 prot_M7X1I9 + 3-(4-hydroxyphenyl)pyruvate + L-glutamate -> 2-oxoglutarate + L-tyrosine | cytoplasm | 2.6.1.39, 2.6.1.57 | RHTO_07034 | -
tryptophan transaminase | 0.0466571 prot_M7X1I9 + 2-oxoglutarate + L-tryptophan -> indole-3-pyruvate + L-glutamate | cytoplasm | 2.6.1.39, 2.6.1.57 | RHTO_07034 | -
tyrosine transaminase (reversible) | 0.03266 prot_M7X1I9 + 2-oxoglutarate + L-tyrosine -> 3-(4-hydroxyphenyl)pyruvate + L-glutamate | cytoplasm | 2.6.1.39, 2.6.1.57 | RHTO_07034 | -
tyrosine transaminase (reversible) | 0.03266 prot_M7X1I9 + L-tyrosine + pyruvate -> 3-(4-hydroxyphenyl)pyruvate + L-alanine | cytoplasm | 2.6.1.57, 2.6.1.7 | RHTO_07034 | -
alcohol dehydrogenase (ethanol to acetaldehyde) | 0.00353935 prot_M7XN51 + ethanol + NAD -> acetaldehyde + H+ + NADH | cytoplasm | 1.1.1.1 | RHTO_03062 | -
alcohol dehydrogenase, (acetaldehyde to ethanol) | 0.00303373 prot_M7XN51 + acetaldehyde + H+ + NADH -> ethanol + NAD | cytoplasm | 1.1.1.1 | RHTO_03062 | -
alcohol dehydrogenase, (acetaldehyde to ethanol) | 0.00304413 prot_M7X5K1 + acetaldehyde + H+ + NADH -> ethanol + NAD | cytoplasm | 1.1.1.1 | RHTO_03098 | -
acetaldehyde dehydrogenase | acetaldehyde + H2O + NAD -> acetate + H+ + NADH | cytoplasm | 1.2.1.3 | RHTO0S_21e01882g | -
acetaldehyde dehydrogenase | 0.0910196 prot_M7WSZ7 + acetaldehyde + H2O + NAD -> acetate + H+ + NADH | cytoplasm | 1.2.1.3 | RHTO_02062 | -
acetaldehyde dehydrogenase | 0.0590637 prot_M7WN91 + acetaldehyde + H2O + NAD -> acetate + H+ + NADH | cytoplasm | 1.2.1.3 | RHTO_04310 | -
acetaldehyde dehydrogenase | 0.0666458 prot_M7X6W7 + acetaldehyde + H2O + NAD -> acetate + H+ + NADH | cytoplasm | 1.2.1.3 | RHTO_04425 | -
acetaldehyde dehydrogenase | 0.0641111 prot_M7WLP6 + acetaldehyde + H2O + NAD -> acetate + H+ + NADH | cytoplasm | 1.2.1.3 | RHTO_05680 | -
acetaldehyde dehydrogenase | 0.0629479 prot_M7WKL7 + acetaldehyde + H2O + NAD -> acetate + H+ + NADH | cytoplasm | 1.2.1.3 | RHTO_05838 | -
aspartate transaminase | 0.0194971 prot_M7XQ01 [cytoplasm] + L-glutamate [mitochondrion] + oxaloacetate [mitochondrion] -> 2-oxoglutarate [mitochondrion] + L-aspartate [mitochondrion] | several | 2.6.1.1 | RHTO_01027 | -
L-erythro-4-hydroxyglutamate:2-oxoglutarate aminotransferase | 0.0405685 prot_M7XQ01 [cytoplasm] + 2-oxoglutarate [mitochondrion] + erythro-4-hydroxy-L-glutamic acid [mitochondrion] -> 4-hydroxy-2-oxoglutarate [mitochondrion] + L-glutamate [mitochondrion] | several | 2.6.1.1 | RHTO_01027 | -
aspartate transaminase | 0.0257474 prot_M7WZC3 [cytoplasm] + 2-oxoglutarate [peroxisome] + L-aspartate [peroxisome] -> L-glutamate [peroxisome] + oxaloacetate [peroxisome] | several | 2.6.1.1 | RHTO_00425 | -
aspartate transaminase (reversible) | 0.0203673 prot_M7WZC3 [cytoplasm] + L-glutamate [peroxisome] + oxaloacetate [peroxisome] -> 2-oxoglutarate [peroxisome] + L-aspartate [peroxisome] | several | 2.6.1.1 | RHTO_00425 | -
L-erythro-4-hydroxyglutamate:2-oxoglutarate aminotransferase | 0.0423792 prot_M7WZC3 [cytoplasm] + 2-oxoglutarate [peroxisome] + erythro-4-hydroxy-L-glutamic acid [peroxisome] -> 4-hydroxy-2-oxoglutarate [peroxisome] + L-glutamate [peroxisome] | several | 2.6.1.1 | RHTO_00425 | -
tyrosine transaminase | 0.0203673 prot_M7WZC3 [cytoplasm] + 3-(4-hydroxyphenyl)pyruvate [peroxisome] + L-glutamate [peroxisome] -> 2-oxoglutarate [peroxisome] + L-tyrosine [peroxisome] | several | 2.6.1.1 | RHTO_00425 | -